Path2Models BMID000000141049: Benzoate degradation
Organism: Shewanella pealeana (strain ATCC 700345 / ANG-SQ1)
10 reactions and 32 genes.
The model assigns no subsystems; reactions are grouped by the KEGG pathway of their KEGG reaction, so a group may be only a fragment of its pathway. Arrows are two-way because the pipeline did not curate directions.

- CoA + acetoacetyl-CoA(4-) ⇌ 2 acetyl-CoA(4-) in the intracellular. Acetyl-CoA:acetyl-CoA C-acetyltransferase (EC 2.3.1.16, 2.3.1.9), encoded by Spea_2161 or Spea_2170 or Spea_2783.
- CoA + 3-oxoadipyl-CoA(5-) ⇌ acetyl-CoA(4-) + succinyl-CoA(5-) in the intracellular. Succinyl-CoA:acetyl-CoA C-acyltransferase (EC 2.3.1.-, 2.3.1.16, 2.3.1.174), encoded by Spea_0017 or Spea_2599.
- H(+) + NADH(2-) + acetyl-CoA(4-) ⇌ CoA + acetaldehyde + NAD(+) in the intracellular. acetaldehyde:NAD+ oxidoreductase (CoA-acetylating) (EC 1.2.1.10), encoded by Spea_2044 or Spea_2117 or MetaCyc_GHG5_977_MONOMER or MetaCyc_GHG5_1787_MONOMER or MetaCyc_GHG5_2221_MONOMER or MetaCyc_GHG5_2224_MONOMER or MetaCyc_GHG5_3521_MONOMER or MetaCyc_GHG5_4116_MONOMER.
- pyruvate + acetaldehyde ⇌ 4-hydroxy-2-oxopentanoate in the intracellular. 4-hydroxy-2-oxopentanoate pyruvate-lyase (acetaldehyde-forming) (EC 4.1.3.39), encoded by Spea_2116 or MetaCyc_GHG5_2220_MONOMER.
- H2O + 2-Hydroxy-2,4-pentadienoate ⇌ 4-hydroxy-2-oxopentanoate in the intracellular. R02601 (EC 4.2.1.-, 4.2.1.80), encoded by MetaCyc_GHG5_2222_MONOMER.
- H(+) + (3E)-2-oxohex-3-enedioate ⇌ CO(2) + 2-Hydroxy-2,4-pentadienoate in the intracellular. 4-Oxalocrotonate carboxy-lyase (EC 4.1.1.77), encoded by Spea_2118 or MetaCyc_GHG5_2222_MONOMER.
- H(+) + trans-glutaconyl-CoA ⇌ CO(2) + crotonoyl-CoA(4-) in the intracellular. Glutaconyl-1-CoA carboxy-lyase (EC 1.3.8.6, 4.1.1.70), encoded by MetaCyc_GHG5_1257_MONOMER.
- H2O + crotonoyl-CoA(4-) ⇌ (S)-3-hydroxybutanoyl-CoA(4-) in the intracellular. (S)-3-Hydroxybutanoyl-CoA hydro-lyase (EC 4.2.1.-, 4.2.1.116, 4.2.1.17, 4.2.1.55), encoded by Spea_0018 or Spea_2156 or Spea_2158 or Spea_2598 or MetaCyc_GHG5_2240_MONOMER or MetaCyc_GHG5_2260_MONOMER or MetaCyc_GHG5_2262_MONOMER or MetaCyc_GHG5_2275_MONOMER or MetaCyc_GHG5_2922_MONOMER or MetaCyc_GHG5_2923_MONOMER or MetaCyc_GHG5_2942_MONOMER or MetaCyc_GHG5_3737_MONOMER or MetaCyc_GHG5_3878_MONOMER.
- H(+) + acetoacetyl-CoA(4-) + NADPH ⇌ (S)-3-hydroxybutanoyl-CoA(4-) + NADP(+) in the intracellular. (S)-3-Hydroxybutanoyl-CoA:NADP+ oxidoreductase (EC 1.1.1.157, 1.1.1.35), encoded by Spea_0018 or Spea_2598.
- H2O + 4-hydroxybenzoyl-CoA(4-) ⇌ H(+) + CoA + 4-hydroxybenzoate in the intracellular. 4-Hydroxybenzoyl-CoA hydrolase (EC 3.1.2.23), encoded by MetaCyc_GHG5_4069_MONOMER.